De Novo Triacylglycerol Biosynthesis TG(20:0/i-18:0/8:0) (SMP0159953)

Organism: Bos taurus
Category: Metabolite Pathway / Metabolic
Propagated by homology from SMP0034255

Summary
A triglyceride (TG, triacylglycerol, TAG, or triacylglyceride) is an ester derived from glycerol and three fatty acids. Triglycerides are the main constituents of body fat in humans and other animals, as well as vegetable fat. They are also present in the blood to enable the bidirectional transference of adipose fat and blood glucose from the liver, and are a major component of human skin oils. (Wikipedia) De novo biosynthesis of triglycerides is also known as the phosphatidic acid pathway, and it is mainly associated with the liver and adipose tissue. All membrane-localized enzymes are coloured dark green in the image. First, dihydroxyacetone phosphate (or glycerone phosphate) from glycolysis is used by the cytosolic enzyme glycerol-3-phosphate dehydrogenase [NAD(+)] to synthesize sn-glycerol 3-phosphate. Second, the mitochondrial outer membrane enzyme glycerol-3-phosphate acyltransferase esterifies an acyl-group to the sn-1 position of sn-glycerol 3-phosphate to form 1-acyl-sn-glycerol 3-phosphate (lysophosphatidic acid or LPA). The next three steps are localized to the endoplasmic reticulum membrane. The enzyme 1-acyl-sn-glycerol-3-phosphate acyltransferase converts LPA into phosphatidic acid (1,2-diacyl-sn-glycerol 3-phosphate) by esterifying an acyl-group to the sn-2 position of the glycerol backbone. Next, magnesium-dependent phosphatidate phosphatase catalyzes the conversion of phosphatidic acid into diacylglycerol. Last, the enzyme diacylglycerol O-acyltransferase synthesizes triacylglycerol from diacylglycerol and a fatty acyl-CoA.

Reactions among these elements
1. Dihydroxyacetone phosphate + NADH => Glycerol 3-phosphate + NAD; enzyme: Glycerol-3-phosphate dehydrogenase [NAD(+)], cytoplasmic (GPD1)
2. Eicosanoyl-CoA + Glycerol 3-phosphate => Coenzyme A + LysoPA(20:0/0:0); enzyme: Glycerol-3-phosphate acyltransferase (GNPAT)
3. LysoPA(20:0/0:0) + Isooctadecanoyl-CoA => Coenzyme A + PA(20:0/i-18:0); enzyme: 1-Acyl-sn-glycerol-3-phosphate acyltransferase (AGPAT1)
4. PA(20:0/i-18:0) + Water => DG(20:0/i-18:0/0:0) + Phosphate; enzyme: Phosphatidate phosphatase
5. DG(20:0/i-18:0/0:0) + Octanoyl-CoA => TG(20:0/i-18:0/8:0) + Coenzyme A; enzyme: Diacylglycerol O-acyltransferase

Proteins
Glycerol-3-phosphate dehydrogenase [NAD(+)], cytoplasmic (GPD1, Q5EA88)

Metabolites
Coenzyme A; DG(20:0/i-18:0/0:0); Dihydroxyacetone phosphate; Eicosanoyl-CoA; Glycerol 3-phosphate; Hydrogen Ion; Isooctadecanoyl-CoA; LysoPA(20:0/0:0); NAD; NADH; Octanoyl-CoA; PA(20:0/i-18:0); Phosphate; TG(20:0/i-18:0/8:0); Water

References
PMID 16305752, PMID 16276094, PMID 11860120, PMID 19393038, PMID 11827942, PMID 12077321